Organism: Saccharomyces cerevisiae
Category: Metabolic

Summary
The biosynthesis of cardiolipin (CL) begins in the endoplasmic reticulum. Glycerone phosphate interacts with an NADPH resulting in the release of NADP and glycerol 3-phosphate. Glycerol 3-phosphate reacts with glycerol-3-phosphate O-acyltransferase resulting in the release of 1-acyl-sn-glycerol 3-phosphate (lysophosphatidic acid or LysoPA). The resulting compound reacts with an acyl-CoA via lysophosphatidate acyltransferase, resulting in the release of a phosphatidic acid (PA or 1,2-diacyl-sn-glycerol 3-phosphate). Phosphatidic acid is transported to the mitochondrial outer membrane. Once in, it gets transported into the mitochondrial inner membrane. The phosphatidic acid reacts with cytidine triphosphate through a phosphatidate cytidyltransferase resulting in the release of a CDP-diacylglycerol (CDP-DG). The resulting compound reacts with a glycerol 3-phosphate through a CDP-diacylglycerol-glycerol-3-phosphate 3-phosphatidyltransferase resulting in the release of cytidine monophosphate and phosphatidylglycerophosphate (PGP). PGP reacts with phosphatidylglycerophosphatase GEP4 resulting in the release of phosphatidylglycerol (PG). PG reacts with a CDP-DG through a cardiolipin synthase resulting in the release of CL and cytidine monophosphate. Cardiolipin remodelling begins with the removal of an acyl chain to form 1-monolysocardiolipin (1-MLCL) via the lipase Cld1p. This is followed by the enzyme Taz1p transferring an acyl chain from a phospholipid (e.g. phosphatidylcholine) to reform cardiolipin.

Proteins
Glycerol-3-phosphate O-acyltransferase 2 (GPT2, P36148); Glycerol-3-phosphate O-acyltransferase 1 (SCT1, P32784); acyl-CoA:lyso-phospholipid acyltransferase (ALE1, Q08548); Probable 1-acyl-sn-glycerol-3-phosphate acyltransferase (SLC1, P33333); Lipase 4 (TGL4, P36165); Lysophosphatidic acid:oleoyl-CoA acyltransferase 1 (LOA1, Q06508); Lipase 5 (TGL5, Q12043); CDP-diacylglycerol--glycerol-3-phosphate 3-phosphatidyltransferase (PGS1, P25578); Phosphatidate cytidylyltransferase, mitochondrial (TAM41, P53230); Phosphatidylglycerophosphatase GEP4, mitochondrial (GEP4, P38812); Protein UPS1, mitochondrial (UPS1, Q05776); Mitochondrial distribution and morphology protein 34 (MDM34, P53083); Phosphatidate cytidylyltransferase (CDS1, P38221); Mitochondrial distribution and morphology protein 35 (MDM35, O60200); Maintenance of mitochondrial morphology protein 1 (MMM1, P41800); Mitochondrial distribution and morphology protein 10 (MDM10, P18409); Mitochondrial distribution and morphology protein 12 (MDM12, Q92328); Cardiolipin synthase (CMP-forming) (CRD1, Q07560); lipase Cldp1 (CENPK1137D_3078, N1P9W4); transacylase Taz1p (CENPK1137D_1833, N1NWI7)

Metabolites
(2E)-Hexadecenoyl-CoA; 1-MLCL(0:0/16:0/16:0/16:0); 1-palmitoylglycerol 3-phosphate; 2-MLCL(16:0/16:0/16:0/0:0); CDP-DG(16:0/16:1(11Z)); CDP-DG(16:1(11Z)/24:0); CL(16:0/16:1(11Z)/16:1(11Z)/24:0); Coenzyme A; Cytidine monophosphate; Cytidine triphosphate; Glycerol 3-phosphate; Glycerone phosphate; Hydrogen Ion; NADP; NADPH; PA(16:0/16:1(11Z)); PG(16:0/16:1(11Z)); PGP(16:0/16:1(11Z)); Palmityl-CoA; Phosphate; Pyrophosphate; Water

Reactions
1. Hydrogen Ion + Glycerone phosphate + NADPH => NADP + Glycerol 3-phosphate
2. (2E)-Hexadecenoyl-CoA + Glycerol 3-phosphate => Coenzyme A + 1-palmitoylglycerol 3-phosphate; enzyme: Glycerol-3-phosphate O-acyltransferase (GPT2, SCT1)
3. Palmityl-CoA + 1-palmitoylglycerol 3-phosphate => Coenzyme A + PA(16:0/16:1(11Z)); enzyme: oleoyl-CoA: lysophosphatidate acyltransferase (LOA1, ALE1, TGL4, SLC1, TGL5)
4. Transport: PA(16:0/16:1(11Z)) [Mitochondrial Outer Membrane] => PA(16:0/16:1(11Z)) [Inner Membrane]; transporter: Ups1/Mdm35p heterodimer (UPS1, MDM35)
5. Transport: PA(16:0/16:1(11Z)) [Endoplasmic Reticulum] => PA(16:0/16:1(11Z)) [Mitochondrial Outer Membrane]; transporter: ERMES COMPLEX (MMM1, MDM12, MDM10, MDM34)
6. Cytidine triphosphate + PA(16:0/16:1(11Z)) + Hydrogen Ion => CDP-DG(16:0/16:1(11Z)) + Pyrophosphate; enzyme: Phosphatidate cytidylyltransferase (CDS1, TAM41); EC 2.7.7.41
7. CDP-DG(16:0/16:1(11Z)) + Glycerol 3-phosphate => Cytidine monophosphate + Hydrogen Ion + PGP(16:0/16:1(11Z)); enzyme: CDP-diacylglycerol--glycerol-3-phosphate 3-phosphatidyltransferase (PGS1); EC 2.7.8.5
8. Water + PGP(16:0/16:1(11Z)) => PG(16:0/16:1(11Z)) + Phosphate; enzyme: Phosphatidylglycerophosphatase GEP4, mitochondrial (GEP4); EC 3.1.3.27
9. PG(16:0/16:1(11Z)) + CDP-DG(16:1(11Z)/24:0) => Cytidine monophosphate + CL(16:0/16:1(11Z)/16:1(11Z)/24:0) + Hydrogen Ion; enzyme: Cardiolipin synthase (CMP-forming) (CRD1); EC 2.7.8.41
10. CL(16:0/16:1(11Z)/16:1(11Z)/24:0) => CL(16:0/16:1(11Z)/16:1(11Z)/24:0) (the change is not specified)
11. CL(16:0/16:1(11Z)/16:1(11Z)/24:0) => 1-MLCL(0:0/16:0/16:0/16:0); enzyme: lipase Cldp1 (CENPK1137D_3078)
12. 1-MLCL(0:0/16:0/16:0/16:0) => 2-MLCL(16:0/16:0/16:0/0:0)
13. 2-MLCL(16:0/16:0/16:0/0:0) => 2-MLCL(16:0/16:0/16:0/0:0) (the change is not specified)
14. 2-MLCL(16:0/16:0/16:0/0:0) => CL(16:0/16:1(11Z)/16:1(11Z)/24:0); enzyme: transacylase Taz1p (CENPK1137D_1833)

Pathway: Cardiolipin Biosynthesis CL(16:0/16:1(11Z)/16:1(11Z)/24:0) (SMP0011615, PW012473)